One subsystem of 40518.13 (emmamglass/ProbioticsAndWomensHealth), a genome-scale metabolic model of Ruminococcus bromii: 3 reactions and 7 genes.
The model file names no subsystems; reactions are grouped by the subsystem or pathway that their identifiers have in BiGG, VMH, KEGG or MetaCyc, so a group may be only a fragment of its pathway.
The model names genes by KEGG entries, such as elim:B2M23_08315. These are probably homologs, not this organism's own genes.

- 2-Phosphoglycolate + H2O -> Phosphate + Glycolate in the cytosol. Phosphoglycolate Phosphatase, Glyoxysomal (EC 3.1.3.18), encoded by elim:B2M23_08315 or ocn:CUC15_15795 or ruj:E5Z56_03760 or amij:EQM06_01045 or ruj:E5Z56_08120 or cmiu:B1H56_05200.
- NAD + Glycolate <-> NADH + Glyoxalate + H+ in the cytosol. Glycolate dehydrogenase (NAD) (EC 1.1.1.26, 1.1.1.29, 1.1.99.14), encoded by ral:Rumal_3061.
- NAD + Glycine + Tetrahydrofolate <-> NADH + CO2 + NH3 + 5-10-Methylenetetrahydrofolate in the cytosol. glycine synthase (EC 1.4.4.2, 1.8.1.4, 2.1.2.10), no gene assigned.

Genes: ral:Rumal_3061, elim:B2M23_08315, ocn:CUC15_15795, ruj:E5Z56_03760, amij:EQM06_01045, ruj:E5Z56_08120, cmiu:B1H56_05200

Subsystem: Glyoxylate and dicarboxylate metabolism